One subsystem of Lactobacillus paralimentarius strain KACC 12383 (Tjmoutinho/Lactobacillus), a genome-scale metabolic model of Companilactobacillus paralimentarius: 8 reactions and 9 genes.
The model file names no subsystems; reactions are grouped by the subsystem or pathway that their identifiers have in BiGG, VMH, KEGG or MetaCyc, so a group may be only a fragment of its pathway.

1. (R)-Lactate:ferricytochrome-c 2-oxidoreductase, EC 1.1.2.4
   2 Cytochrome c3+ + D-Lactate ⇌ Pyruvate + 2 H+ + 2 Cytochrome c2+  (cytosol)
   Genes: 83526_._5_._peg_._1605 or 83526_._5_._peg_._920

2. Pyruvate:oxygen 2-oxidoreductase (phosphorylating), EC 1.2.3.3
   O2 + Phosphate + Pyruvate + H+ → CO2 + H2O2 + Acetylphosphate  (cytosol)
   Genes: 83526_._5_._peg_._558

3. ATP:pyruvate,water phosphotransferase, EC 2.7.9.2
   H2O + ATP + Pyruvate → Phosphate + AMP + Phosphoenolpyruvate + 3 H+  (cytosol)
   Genes: 83526_._5_._peg_._634

4. (R)-Lactate:NAD+ oxidoreductase, EC 1.1.1.28
   NAD + D-Lactate ⇌ NADH + Pyruvate + H+  (cytosol)
   Genes: (83526_._5_._peg_._1605 or 83526_._5_._peg_._920) or (83526_._5_._peg_._1605 or 83526_._5_._peg_._920)

5. (S)-Lactate:ferricytochrome-c 2-oxidoreductase, EC 1.1.2.3
   2 Cytochrome c3+ + L-Lactate ⇌ Pyruvate + 2 H+ + 2 Cytochrome c2+  (cytosol)
   Genes: 83526_._5_._peg_._1808 or 83526_._5_._peg_._471

6. oxaloacetate carboxy-lyase (pyruvate-forming), EC 1.1.1.38, 1.1.1.40, 4.1.1.112
   Oxaloacetate + H+ → CO2 + Pyruvate  (cytosol)
   Genes: 83526_._5_._peg_._240

7. (S)-malate:NAD+ oxidoreductase (decarboxylating), EC 1.1.1.38, 1.1.1.39
   NAD + L-Malate → NADH + CO2 + Pyruvate  (cytosol)
   Genes: 83526_._5_._peg_._42

8. (S)-Malate:NADP+ oxidoreductase(oxaloacetate-decarboxylating), EC 1.1.1.40
   NADP + L-Malate → NADPH + CO2 + Pyruvate  (cytosol)
   Genes: 83526_._5_._peg_._2056

Genes: 83526_._5_._peg_._558, 83526_._5_._peg_._1605, 83526_._5_._peg_._920, 83526_._5_._peg_._634, 83526_._5_._peg_._240, 83526_._5_._peg_._1808, 83526_._5_._peg_._471, 83526_._5_._peg_._42, 83526_._5_._peg_._2056

Subsystem: Pyruvate metabolism